Pathway: Aminoacyl-tRNA biosynthesis - Lactococcus lactis subsp. lactis IO-1
KEGG pathway lls00970
Organism: Lactococcus lactis subsp. lactis IO-1 (Prokaryotes > Bacteria > Bacilli > Lactococcus)
Projected from a reference pathway through KEGG orthologs, so not all of it need apply to this organism.
Class: Genetic Information Processing > Translation

Reactions:
- L-Tyrosine => L-Tyrosyl-tRNA(Tyr). ATP + L-Tyrosine + tRNA(Tyr) <=> AMP + Diphosphate + L-Tyrosyl-tRNA(Tyr) (R02918, EC 6.1.1.1). Catalysed by tyrosyl-tRNA synthetase: tyrS (lilo_0348).
- L-Alanine => L-Alanyl-tRNA. ATP + L-Alanine + tRNA(Ala) <=> AMP + Diphosphate + L-Alanyl-tRNA (R03038, EC 6.1.1.7). Catalysed by alanyl-tRNA synthetase: alaS (lilo_1705).
- L-Arginine => L-Arginyl-tRNA(Arg). ATP + L-Arginine + tRNA(Arg) <=> AMP + Diphosphate + L-Arginyl-tRNA(Arg) (R03646, EC 6.1.1.19). Catalysed by arginyl-tRNA synthetase: argS (lilo_2027).
- L-Asparagine => L-Asparaginyl-tRNA(Asn). ATP + L-Asparagine + tRNA(Asn) <=> AMP + Diphosphate + L-Asparaginyl-tRNA(Asn) (R03648, EC 6.1.1.22). Catalysed by asparaginyl-tRNA synthetase: asnS (lilo_1831).
- L-Asparaginyl-tRNA(Asn) => L-Aspartyl-tRNA(Asn). L-Asparaginyl-tRNA(Asn) + L-Glutamate + Orthophosphate + ADP <=> L-Aspartyl-tRNA(Asn) + L-Glutamine + ATP + H2O (R04212, EC 6.3.5.6). Catalysed by aspartyl-tRNA(Asn)/glutamyl-tRNA(Gln) amidotransferase subunit A: gatA (lilo_0127); aspartyl-tRNA(Asn)/glutamyl-tRNA(Gln) amidotransferase subunit B: gatB (lilo_0129); aspartyl-tRNA(Asn)/glutamyl-tRNA(Gln) amidotransferase subunit C: gatC (lilo_0126).
- L-Cysteine => L-Cysteinyl-tRNA(Cys). ATP + L-Cysteine + tRNA(Cys) <=> AMP + Diphosphate + L-Cysteinyl-tRNA(Cys) (R03650, EC 6.1.1.16). Catalysed by cysteinyl-tRNA synthetase: cysS (lilo_1855).
- L-Glutamate => L-Glutamyl-tRNA(Gln). ATP + L-Glutamate + tRNA(Gln) <=> AMP + Diphosphate + L-Glutamyl-tRNA(Gln) (R03651, EC 6.1.1.24). Catalysed by nondiscriminating glutamyl-tRNA synthetase: gltX (lilo_2041).
- Glutaminyl-tRNA => L-Glutamyl-tRNA(Gln). Glutaminyl-tRNA + L-Glutamate + Orthophosphate + ADP <=> L-Glutamyl-tRNA(Gln) + L-Glutamine + ATP + H2O (R03905, EC 6.3.5.7). Catalysed by aspartyl-tRNA(Asn)/glutamyl-tRNA(Gln) amidotransferase subunit A: gatA; aspartyl-tRNA(Asn)/glutamyl-tRNA(Gln) amidotransferase subunit B: gatB; aspartyl-tRNA(Asn)/glutamyl-tRNA(Gln) amidotransferase subunit C: gatC.
- Glycine => Glycyl-tRNA(Gly). ATP + Glycine + tRNA(Gly) <=> AMP + Diphosphate + Glycyl-tRNA(Gly) (R03654, EC 6.1.1.14). Catalysed by glycyl-tRNA synthetase alpha chain: glyQ (lilo_0997); glycyl-tRNA synthetase beta chain: glyT (lilo_0998).
- L-Histidine => L-Histidyl-tRNA(His). ATP + L-Histidine + tRNA(His) <=> AMP + Diphosphate + L-Histidyl-tRNA(His) (R03655, EC 6.1.1.21). Catalysed by histidyl-tRNA synthetase: hisS (lilo_1956).
- L-Isoleucine => L-Isoleucyl-tRNA(Ile). ATP + L-Isoleucine + tRNA(Ile) <=> AMP + Diphosphate + L-Isoleucyl-tRNA(Ile) (R03656, EC 6.1.1.5). Catalysed by isoleucyl-tRNA synthetase: ileS (lilo_1867).
- L-Leucine => L-Leucyl-tRNA. ATP + L-Leucine + tRNA(Leu) <=> AMP + Diphosphate + L-Leucyl-tRNA (R03657, EC 6.1.1.4). Catalysed by leucyl-tRNA synthetase: leuS (lilo_0753).
- L-Lysine => L-Lysyl-tRNA. ATP + L-Lysine + tRNA(Lys) <=> AMP + Diphosphate + L-Lysyl-tRNA (R03658, EC 6.1.1.6). Catalysed by lysyl-tRNA synthetase, class II: lysS (lilo_0336).
- L-Methionine => L-Methionyl-tRNA. ATP + L-Methionine + tRNA(Met) <=> AMP + Diphosphate + L-Methionyl-tRNA (R03659, EC 6.1.1.10). Catalysed by methionyl-tRNA synthetase: metS (lilo_0729).
- L-Methionyl-tRNA + 10-Formyltetrahydrofolate <=> Tetrahydrofolate + N-Formylmethionyl-tRNA (R03940, EC 2.1.2.9). Catalysed by methionyl-tRNA formyltransferase: fmt (lilo_1896).
- L-Phenylalanine => L-Phenylalanyl-tRNA(Phe). ATP + L-Phenylalanine + tRNA(Phe) <=> AMP + Diphosphate + L-Phenylalanyl-tRNA(Phe) (R03660, EC 6.1.1.20). Catalysed by phenylalanyl-tRNA synthetase alpha chain: pheS (lilo_1935); phenylalanyl-tRNA synthetase beta chain: pheT (lilo_1934).
- L-Proline => L-Prolyl-tRNA(Pro). ATP + L-Proline + tRNA(Pro) <=> AMP + Diphosphate + L-Prolyl-tRNA(Pro) (R03661, EC 6.1.1.15). Catalysed by prolyl-tRNA synthetase: proS (lilo_2109).
- L-Serine => L-Seryl-tRNA(Ser). ATP + L-Serine + tRNA(Ser) <=> AMP + Diphosphate + L-Seryl-tRNA(Ser) (R03662, EC 6.1.1.11). Catalysed by seryl-tRNA synthetase: serS (lilo_1688).
- L-Threonine => L-Threonyl-tRNA(Thr). ATP + L-Threonine + tRNA(Thr) <=> AMP + Diphosphate + L-Threonyl-tRNA(Thr) (R03663, EC 6.1.1.3). Catalysed by threonyl-tRNA synthetase: thrS (lilo_1915).
- L-Tryptophan => L-Tryptophanyl-tRNA(Trp). ATP + L-Tryptophan + tRNA(Trp) <=> AMP + Diphosphate + L-Tryptophanyl-tRNA(Trp) (R03664, EC 6.1.1.2). Catalysed by tryptophanyl-tRNA synthetase: trpS (lilo_0040).
- L-Valine => L-Valyl-tRNA(Val). ATP + L-Valine + tRNA(Val) <=> AMP + Diphosphate + L-Valyl-tRNA(Val) (R03665, EC 6.1.1.9). Catalysed by valyl-tRNA synthetase: valS (lilo_2145).
- L-Aspartate => L-Aspartyl-tRNA(Asp). tRNA(Asp) + L-Aspartate + ATP <=> L-Aspartyl-tRNA(Asp) + Diphosphate + AMP (R05577, EC 6.1.1.12). Catalysed by aspartyl-tRNA synthetase: aspS (lilo_1954).
- L-Glutamate => L-Glutamyl-tRNA(Glu). tRNA(Glu) + L-Glutamate + ATP <=> L-Glutamyl-tRNA(Glu) + Diphosphate + AMP (R05578, EC 6.1.1.24). Catalysed by nondiscriminating glutamyl-tRNA synthetase: gltX.
- L-Serine => L-Seryl-tRNA(Sec). ATP + L-Serine + tRNA(Sec) <=> AMP + Diphosphate + L-Seryl-tRNA(Sec) (R08218, EC 6.1.1.11). Catalysed by seryl-tRNA synthetase: serS.

Other genes on the map:
- lilo_t0018: tRNA-Ala [K14218]
- lilo_t0062: tRNA-Ala [K14218]
- lilo_t0053: tRNA-Ala [K14218]
- lilo_t0054: tRNA-Ala [K14218]
- lilo_t0051: tRNA-Ala [K14218]
- lilo_t0065: tRNA-Ala [K14218]
- lilo_t0017: tRNA-Arg [K14219]
- lilo_t0014: tRNA-Arg [K14219]
- lilo_t0025: tRNA-Arg [K14219]
- lilo_t0033: tRNA-Arg [K14219]
- lilo_t0042: tRNA-Arg [K14219]
- lilo_t0007: tRNA-Asn [K14220]
- lilo_t0063: tRNA-Asn [K14220]
- lilo_t0020: tRNA-Asp [K14221]
- lilo_t0049: tRNA-Asp [K14221]
- lilo_t0016: tRNA-Cys [K14222]
- lilo_t0041: tRNA-Gln [K14223]
- lilo_t0057: tRNA-Gln [K14223]
- lilo_t0001: tRNA-Glu [K14224]
- lilo_t0064: tRNA-Glu [K14224]
- lilo_t0024: tRNA-Gly [K14225]
- lilo_t0045: tRNA-Gly [K14225]
- lilo_t0005: tRNA-Gly [K14225]
- lilo_t0030: tRNA-Gly [K14225]
- lilo_t0058: tRNA-His [K14226]
- lilo_t0006: tRNA-Ile [K14227]
- lilo_t0031: tRNA-Ile [K14227]
- lilo_t0037: tRNA-Ile [K14227]
- lilo_t0022: tRNA-Leu [K14228]
- lilo_t0047: tRNA-Leu [K14228]
- lilo_t0055: tRNA-Leu [K14228]
- lilo_t0009: tRNA-Leu [K14228]
- lilo_t0012: tRNA-Leu [K14228]
- lilo_t0044: tRNA-Leu [K14228]
- lilo_t0056: tRNA-Leu [K14228]
- lilo_t0043: tRNA-Leu [K14228]
- lilo_t0021: tRNA-Lys [K14229]
- lilo_t0048: tRNA-Lys [K14229]
- lilo_t0034: tRNA-Lys [K14229]
- lilo_t0040: tRNA-Lys [K14229]
- lilo_t0008: tRNA-Lys [K14229]
- lilo_t0028: tRNA-Met [K14230]
- lilo_t0003: tRNA-Met [K14230]
- lilo_t0036: tRNA-Met [K14230]
- lilo_t0027: tRNA-Met [K14230]
- lilo_t0039: tRNA-Met [K14230]
- lilo_t0004: tRNA-Phe [K14231]
- lilo_t0029: tRNA-Phe [K14231]
- lilo_t0015: tRNA-Pro [K14232]
- lilo_t0026: tRNA-Pro [K14232]
- lilo_t0032: tRNA-Ser [K14233]
- lilo_t0002: tRNA-Ser [K14233]
- lilo_t0038: tRNA-Ser [K14233]
- lilo_t0010: tRNA-Ser [K14233]
- lilo_t0013: tRNA-Ser [K14233]
- lilo_t0052: tRNA-Thr [K14234]
- lilo_t0011: tRNA-Thr [K14234]
- lilo_t0023: tRNA-Thr [K14234]
- lilo_t0046: tRNA-Thr [K14234]
- lilo_t0059: tRNA-Trp [K14235]
- lilo_t0060: tRNA-Tyr [K14236]
- lilo_t0019: tRNA-Val [K14237]
- lilo_t0061: tRNA-Val [K14237]
- lilo_t0050: tRNA-Val [K14237]
